65058.66 (emmamglass/PATHGENN): Thiamine metabolism
Organism: Corynebacterium ulcerans
8 reactions and 9 genes.
The model file names no subsystems; reactions are grouped by the subsystem or pathway that their identifiers have in BiGG, VMH, KEGG or MetaCyc, so a group may be only a fragment of its pathway.
Identifiers like cue:CULC0102_1547 are KEGG genes, often of other species, which seem to stand in for this genome's matching genes.

- Glycine → Iminoglycine + 2 H+ in the cytosol. glycine oxidase (EC 1.4.3.19), encoded by cue:CULC0102_1547.
- Toxopyrimidine + ATP ⇌ ADP + H+ + 4-Amino-5-phosphomethyl-2-methylpyrimidine in the cytosol. Hydroxymethylpyrimidine Kinase (Phosphorylating) (EC 2.7.1.49), encoded by cun:Cul210932_1503.
- 4-Amino-5-phosphomethyl-2-methylpyrimidine + ATP ⇌ ADP + 4-Amino-2-methyl-5-diphosphomethylpyrimidine in the cytosol. Hydroxymethylpyrimidine Phosphokinase (EC 2.7.4.7), encoded by cun:Cul210932_1503.
- 4-Methyl-5--2-phosphoethyl-thiazole + 4-Amino-2-methyl-5-diphosphomethylpyrimidine + H+ ⇌ Thiamine phosphate + PPi in the cytosol. Tmp-Ppase (EC 2.5.1.3), encoded by tco:Theco_1139 or cue:CULC0102_1546.
- H2O + Thiamine phosphate → Thiamin + Phosphate + H+ in the cytosol. Rxnqt-4191.D (EC 3.1.3.-, 3.1.3.100, 3.1.3.2), encoded by psuu:Psuf_007680 or cul:CULC22_00584 or llm:llmg_1854.
- H2O + TPP ⇌ Phosphate + H+ + Thiamine phosphate in the cytosol. Thiamin Diphosphate Phosphohydrolase (EC 3.6.1.15), encoded by psuu:Psuf_007680 or cul:CULC22_00584.
- ATP + Thiamine phosphate → ADP + TPP in the cytosol. ATP:thiamin-phosphate phosphotransferase (EC 2.7.4.16), encoded by cuc:CULC809_00971.
- Pyruvate + H+ + Glyceraldehyde3-phosphate → CO2 + 1-deoxy-D-xylulose5-phosphate in the cytosol. 1-Deoxy-D-Xylulose-5-Phosphate Synthase (EC 2.2.1.7), encoded by cun:Cul210932_1375.

Genes: tco:Theco_1139, cue:CULC0102_1546, cue:CULC0102_1547, psuu:Psuf_007680, cul:CULC22_00584, llm:llmg_1854, cun:Cul210932_1503, cuc:CULC809_00971, cun:Cul210932_1375